AGORA2 Citrobacter freundii 4 7 47CFAA: Transport, periplasmatic (part 1 of 3)
Organism: Citrobacter freundii 4 7 47CFAA
461 reactions.

reaction | equation | compartment | EC | gene rule | PMID
12PPD_Stex: (S)-propane-1,2-diol diffusion extracellular to periplasm | (S)-propane-1,2-diol [extracellular space] <-> (S)-propane-1,2-diol [periplasm] | several | - | - | -
12PPDtpp: S-Propane-1,2-diol facilitated transport, periplasmatic | (S)-propane-1,2-diol [periplasm] <-> (S)-propane-1,2-diol [cytosol] | several | - | - | -
2DDGLCNtex: 2-Dehydro-3-deoxy-D-gluconate diffusion extracellular to periplasm | 2-Dehydro-3-deoxy-D-gluconate [extracellular space] <-> 2-Dehydro-3-deoxy-D-gluconate [periplasm] | several | - | - | -
DDGLCNt2rpp: 2-dehydro-3-deoxy-D-gluconate transport via proton symport, reversible, periplasmatic | 2-Dehydro-3-deoxy-D-gluconate [periplasm] + H+ [periplasm] <-> 2-Dehydro-3-deoxy-D-gluconate [cytosol] + H+ [cytosol] | several | - | - | -
2DMMQ8tex: 2-Demethylmenaquinone 8 diffusion extracellular to periplasm | 2-Demethylmenaquinone 8 [extracellular space] <-> 2-Demethylmenaquinone 8 [periplasm] | several | - | - | -
2DMMQ8abcpp: 2-Demethylmenaquinone 8 uptake via ABC transporter, periplasmatic | 2-Demethylmenaquinone 8 [periplasm] + ATP [cytosol] + H2O [cytosol] -> 2-Demethylmenaquinone 8 [cytosol] + ADP [cytosol] + H+ [cytosol] + phosphate [cytosol] | several | - | - | -
34DHPHEtex: L-dopa diffusion extracellular to periplasm | L-dopa [extracellular space] <-> L-dopa [periplasm] | several | - | - | -
DOPA34DHPHEtpp: L-Dopa/Dopamine antiport, periplasmatic | L-dopa [periplasm] + Dopamine [cytosol] <-> L-dopa [cytosol] + Dopamine [periplasm] | several | - | - | -
DOPAtex: Dopamine diffusion extracellular to periplasm | Dopamine [extracellular space] <-> Dopamine [periplasm] | several | - | - | -
4ABUTtex: 4-Aminobutanoate diffusion extracellular to periplasm | 4-Aminobutanoate [extracellular space] <-> 4-Aminobutanoate [periplasm] | several | - | - | -
ABUTt2rpp: Transport of 4-Aminobutyrate  via Proton Symport, Reversible, periplasmatic | 4-Aminobutanoate [periplasm] + H+ [periplasm] <-> 4-Aminobutanoate [cytosol] + H+ [cytosol] | several | - | - | -
5ASAtex: 5-aminosalicylic acid (Mesalamine) diffusion extracellular to periplasm | 5-Aminosalicylic Acid (Mesalamine) [extracellular space] <-> 5-Aminosalicylic Acid (Mesalamine) [periplasm] | several | - | - | -
5ASAppp: 5-aminosalicylic acid permease, periplasmatic | 5-Aminosalicylic Acid (Mesalamine) [periplasm] <-> 5-Aminosalicylic Acid (Mesalamine) [cytosol] | several | - | - | -
5FURAtex: 5-Fluorouracil diffusion extracellular to periplasm | 5-Fluorouracil [extracellular space] <-> 5-Fluorouracil [periplasm] | several | - | - | -
5FURAtpp: 5-Fluorouracil transport via Faciliated Diffusion, periplasmatic | 5-Fluorouracil [periplasm] <-> 5-Fluorouracil [cytosol] | several | - | - | -
7A_CZPtex: 7-Aminoclonazepam diffusion extracellular to periplasm | 7-Aminoclonazepam [extracellular space] <-> 7-Aminoclonazepam [periplasm] | several | - | - | -
AC5ASAppp: N-Acetyl-5-Aminosalicylic Acid permease, periplasmatic | N-Acetyl-5-Aminosalicylic Acid [cytosol] <-> N-Acetyl-5-Aminosalicylic Acid [periplasm] | several | - | - | -
AC5ASAtex: N-Acetyl-5-Aminosalicylic Acid diffusion extracellular to periplasm | N-Acetyl-5-Aminosalicylic Acid [extracellular space] <-> N-Acetyl-5-Aminosalicylic Acid [periplasm] | several | - | - | -
ACALDtex: acetaldehyde diffusion extracellular to periplasm | Acetaldehyde [extracellular space] <-> Acetaldehyde [periplasm] | several | - | - | -
ACALDtpp: Acetaldehyde Reversible Transport, periplasmatic | Acetaldehyde [periplasm] <-> Acetaldehyde [cytosol] | several | - | - | -
ACGAMtex: N-acetyl-D-glucosamine diffusion extracellular to periplasm | N-acetyl-D-glucosamine [extracellular space] <-> N-acetyl-D-glucosamine [periplasm] | several | - | - | -
ACGAMt2pp: N-acetylglucosamine transport via proton symport irreversible, periplasmatic | N-acetyl-D-glucosamine [periplasm] + H+ [periplasm] -> N-acetyl-D-glucosamine [cytosol] + H+ [cytosol] | several | - | - | -
ACGAptspp: N-Acetyl-D-glucosamine transport via PEP:Pyr PTS, periplasmatic | N-acetyl-D-glucosamine [periplasm] + Phosphoenolpyruvate [cytosol] -> N-acetyl-D-glucosamine 6-phosphate(2-) [cytosol] + Pyruvate [cytosol] | several | - | - | -
PYRt2rpp: Transport of Pyruvate Reversible via Proton Symport, periplasmatic | H+ [periplasm] + Pyruvate [periplasm] <-> H+ [cytosol] + Pyruvate [cytosol] | several | - | - | -
ACISNZDppp: N-Acetylisoniazid permease, periplasmatic | N-Acetylisoniazid [cytosol] <-> N-Acetylisoniazid [periplasm] | several | - | - | -
ACISNZDtex: N-Acetylisoniazid diffusion extracellular to periplasm | N-Acetylisoniazid [extracellular space] <-> N-Acetylisoniazid [periplasm] | several | - | - | -
ACON_Ctex: cis-Aconitate diffusion extracellular to periplasm | cis-Aconitate [extracellular space] <-> cis-Aconitate [periplasm] | several | - | - | -
ACON_Ct2pp: cis-Aconitate transport via proton symport irreversible, periplasmatic | cis-Aconitate [periplasm] + H+ [periplasm] -> cis-Aconitate [cytosol] + H+ [cytosol] | several | - | - | -
ACtex: acetate diffusion extracellular to periplasm | Acetate [extracellular space] <-> Acetate [periplasm] | several | - | - | -
ACtrpp: acetate transporter, periplasmatic | Acetate [periplasm] <-> Acetate [cytosol] | several | - | - | -
ADEtex: Adenine diffusion extracellular to periplasm | Adenine [extracellular space] <-> Adenine [periplasm] | several | - | - | -
ADNtex: Adenosine diffusion extracellular to periplasm | Adenosine [extracellular space] <-> Adenosine [periplasm] | several | - | - | -
ADNCNT3tcpp: Adenosine Transport Cnt3, periplasmatic | Adenosine [periplasm] + H+ [periplasm] <-> Adenosine [cytosol] + H+ [cytosol] | several | - | - | -
ADOCBLtex: Adenosylcobalamin diffusion extracellular to periplasm | Adenosylcobalamin [extracellular space] <-> Adenosylcobalamin [periplasm] | several | - | - | -
ADOCBLabcpp: Adenosylcobalamin transport via ABC system, periplasmatic | Adenosylcobalamin [periplasm] + ATP [cytosol] + H2O [cytosol] -> Adenosylcobalamin [cytosol] + ADP [cytosol] + H+ [cytosol] + phosphate [cytosol] | several | - | - | -
AKGtex: 2-Oxoglutarate diffusion extracellular to periplasm | 2-Oxoglutarate [extracellular space] <-> 2-Oxoglutarate [periplasm] | several | - | - | -
AKGt2rpp: 2-oxoglutarate reversible transport via symport, periplasmatic | 2-Oxoglutarate [periplasm] + H+ [periplasm] <-> 2-Oxoglutarate [cytosol] + H+ [cytosol] | several | - | - | -
ALAASPtex: L-alanyl-L-aspartate diffusion extracellular to periplasm | L-alanyl-L-aspartate [extracellular space] <-> L-alanyl-L-aspartate [periplasm] | several | - | - | -
ALAASPabcpp: L-alanyl-L-aspartate transport via ABC system, periplasmatic | L-alanyl-L-aspartate [periplasm] + ATP [cytosol] + H2O [cytosol] -> ADP [cytosol] + L-alanyl-L-aspartate [cytosol] + H+ [cytosol] + phosphate [cytosol] | several | - | - | -
ALAGLNtex: L-alanyl-L-glutamine diffusion extracellular to periplasm | L-alanyl-L-glutamine [extracellular space] <-> L-alanyl-L-glutamine [periplasm] | several | - | - | -
ALAGLNabcpp: L-alanyl-L-glutamine transport via ABC system, periplasmatic | L-alanyl-L-glutamine [periplasm] + ATP [cytosol] + H2O [cytosol] -> ADP [cytosol] + L-alanyl-L-glutamine [cytosol] + H+ [cytosol] + phosphate [cytosol] | several | - | - | -
ALAGLUtex: L-alanyl-L-glutamate diffusion extracellular to periplasm | L-alanyl-L-glutamate [extracellular space] <-> L-alanyl-L-glutamate [periplasm] | several | - | - | -
ALAGLUabcpp: L-alanyl-L-glutamate transport via ABC system, periplasmatic | L-alanyl-L-glutamate [periplasm] + ATP [cytosol] + H2O [cytosol] -> ADP [cytosol] + L-alanyl-L-glutamate [cytosol] + H+ [cytosol] + phosphate [cytosol] | several | - | - | -
ALAGLYtex: L-alanylglycine diffusion extracellular to periplasm | L-alanylglycine [extracellular space] <-> L-alanylglycine [periplasm] | several | - | - | -
ALAGLYabcpp: L-alanylglycine transport via ABC system, periplasmatic | L-alanylglycine [periplasm] + ATP [cytosol] + H2O [cytosol] -> ADP [cytosol] + L-alanylglycine [cytosol] + H+ [cytosol] + phosphate [cytosol] | several | - | - | -
ALAHIStex: L-alanyl-L-histidine diffusion extracellular to periplasm | L-alanyl-L-histidine [extracellular space] <-> L-alanyl-L-histidine [periplasm] | several | - | - | -
ALAHISabcpp: L-alanyl-L-histidine transport via ABC system, periplasmatic | L-alanyl-L-histidine [periplasm] + ATP [cytosol] + H2O [cytosol] -> ADP [cytosol] + L-alanyl-L-histidine [cytosol] + H+ [cytosol] + phosphate [cytosol] | several | - | - | -
ALALEUtex: L-alanyl-L-leucine diffusion extracellular to periplasm | L-alanyl-L-leucine [extracellular space] <-> L-alanyl-L-leucine [periplasm] | several | - | - | -
ALALEUabcpp: L-alanyl-L-leucine transport via ABC system, periplasmatic | L-alanyl-L-leucine [periplasm] + ATP [cytosol] + H2O [cytosol] -> ADP [cytosol] + L-alanyl-L-leucine [cytosol] + H+ [cytosol] + phosphate [cytosol] | several | - | - | -
ALATHRtex: L-alanyl-L-threonine diffusion extracellular to periplasm | L-alanyl-L-threonine [extracellular space] <-> L-alanyl-L-threonine [periplasm] | several | - | - | -
ALATHRabcpp: L-alanyl-L-threonine transport via ABC system, periplasmatic | L-alanyl-L-threonine [periplasm] + ATP [cytosol] + H2O [cytosol] -> ADP [cytosol] + L-alanyl-L-threonine [cytosol] + H+ [cytosol] + phosphate [cytosol] | several | - | - | -
ALA_Dtex: D-alanine diffusion extracellular to periplasm | D-alanine [extracellular space] <-> D-alanine [periplasm] | several | - | - | -
DALAt2rpp: D-Alanine Transport via Proton Symport, periplasmatic | D-alanine [periplasm] + H+ [periplasm] <-> D-alanine [cytosol] + H+ [cytosol] | several | - | - | -
ALA_Ltex: L-alanine diffusion extracellular to periplasm | L-alanine [extracellular space] <-> L-alanine [periplasm] | several | - | - | -
ALAPAT4tepp: Transport of Alanine via Pat4, periplasmatic | L-alanine [periplasm] <-> L-alanine [cytosol] | several | - | - | -
ALAt2pp: L-alanine transport in via proton symport, periplasmatic | L-alanine [periplasm] + H+ [periplasm] -> L-alanine [cytosol] + H+ [cytosol] | several | - | - | -
ALLTNtex: Allantoin diffusion extracellular to periplasm | Allantoin [extracellular space] <-> Allantoin [periplasm] | several | - | - | -
ALLTNt2rpp: Allatoin transport in via proton symport, periplasmatic | Allantoin [periplasm] + H+ [periplasm] <-> Allantoin [cytosol] + H+ [cytosol] | several | - | - | -
ANZPtex: 7-Amino Nitrozepam diffusion extracellular to periplasm | 7-Amino Nitrozepam [extracellular space] <-> 7-Amino Nitrozepam [periplasm] | several | - | - | -
ARABTTRtex: Arabinotriose diffusion extracellular to periplasm | Arabinotriose [extracellular space] <-> Arabinotriose [periplasm] | several | - | - | -
ARAB_Ltex: L-arabinose diffusion extracellular to periplasm | L-arabinose [extracellular space] <-> L-arabinose [periplasm] | several | - | - | -
ARBabcpp: L-arabinose transport via ABC system, periplasmatic | L-arabinose [periplasm] + ATP [cytosol] + H2O [cytosol] -> ADP [cytosol] + L-arabinose [cytosol] + H+ [cytosol] + phosphate [cytosol] | several | 3.6.3.17 | - | -
ARBTtex: Arbutin diffusion extracellular to periplasm | Arbutin [extracellular space] <-> Arbutin [periplasm] | several | - | - | -
ARBTptspp: arbutin transport via PEP:Pyr PTS, periplasmatic | Arbutin [periplasm] + Phosphoenolpyruvate [cytosol] -> Arbutin 6-phosphate [cytosol] + Pyruvate [cytosol] | several | - | - | -
ARG_Ltex: L-arginine diffusion extracellular to periplasm | L-arginine [extracellular space] <-> L-arginine [periplasm] | several | - | - | -
r1667pp: Y+Lat2 Utilized Transport, periplasmatic | L-arginine [periplasm] + Ornithine [cytosol] <-> L-arginine [cytosol] + Ornithine [periplasm] | several | - | - | -
ORNabcpp: ornithine transport via ABC system, periplasmatic | ATP [cytosol] + H2O [cytosol] + Ornithine [periplasm] -> ADP [cytosol] + H+ [cytosol] + Ornithine [cytosol] + phosphate [cytosol] | several | 3.6.3.21 | - | -
ORNtex: Ornithine diffusion extracellular to periplasm | Ornithine [extracellular space] <-> Ornithine [periplasm] | several | - | - | -
ASO3tex: arsenite diffusion extracellular to periplasm | arsenite [extracellular space] <-> arsenite [periplasm] | several | - | - | -
ASO3tpp: arsenite transport via diffusion, periplasmatic | arsenite [periplasm] <-> arsenite [cytosol] | several | - | - | -
ASO4tex: arsenate diffusion extracellular to periplasm | arsenate [extracellular space] <-> arsenate [periplasm] | several | - | - | -
ASO4tpp: Arsenate transport via permease, periplasmatic | arsenate [periplasm] <-> arsenate [cytosol] | several | - | - | -
ASP_Ltex: L-aspartate diffusion extracellular to periplasm | L-aspartate [extracellular space] <-> L-aspartate [periplasm] | several | - | - | -
ASPabcpp: L-aspartate transport via ABC system, periplasmatic | L-aspartate [periplasm] + ATP [cytosol] + H2O [cytosol] -> ADP [cytosol] + L-aspartate [cytosol] + H+ [cytosol] + phosphate [cytosol] | several | 3.6.3.21 | - | -
ASPt2_2ipp: Aspartate transport via proton symport (2 H) irreversible, periplasmatic | L-aspartate [periplasm] + 2 H+ [periplasm] -> L-aspartate [cytosol] + 2 H+ [cytosol] | several | - | - | -
ASPt2_3pp: L-asparate transport via proton symport (3 H), periplasmatic | L-aspartate [periplasm] + 3 H+ [periplasm] -> L-aspartate [cytosol] + 3 H+ [cytosol] | several | - | - | -
ASPt2pp: L-aspartate transport in via proton symport, periplasmatic | L-aspartate [periplasm] + H+ [periplasm] -> L-aspartate [cytosol] + H+ [cytosol] | several | - | - | -
BHBtex: (R)-3-hydroxybutyrate diffusion extracellular to periplasm | (R)-3-hydroxybutyrate [extracellular space] <-> (R)-3-hydroxybutyrate [periplasm] | several | - | - | -
BHBtppp: Transport of (R)-3-hydroxybutanoate [extraorganism-cytosol](passive), periplasmatic | (R)-3-hydroxybutyrate [periplasm] <-> (R)-3-hydroxybutyrate [cytosol] | several | - | - | -
BUTSO3tex: butanesulfonate diffusion extracellular to periplasm | butanesulfonate [extracellular space] <-> butanesulfonate [periplasm] | several | - | - | -
BUTSO3abcpp: butanesulfonate transport via ABC system, periplasmatic | ATP [cytosol] + butanesulfonate [periplasm] + H2O [cytosol] -> ADP [cytosol] + butanesulfonate [cytosol] + H+ [cytosol] + phosphate [cytosol] | several | - | - | -
BZAMt2rpp: Benzamide transport via proton symport, periplasm | Benzamide [periplasm] + H+ [periplasm] <-> Benzamide [cytosol] + H+ [cytosol] | several | - | - | -
BZtepp: beta-glucuronidase reaction product export Benzoate, periplasmatic | benzoate [cytosol] -> benzoate [periplasm] | several | - | - | -
BZtex: benzoate diffusion extracellular to periplasm | benzoate [extracellular space] <-> benzoate [periplasm] | several | - | - | -
C02528tex: chenodeoxycholate diffusion extracellular to periplasm | chenodeoxycholate [extracellular space] <-> chenodeoxycholate [periplasm] | several | - | - | -
CA2tex: calcium(2+) diffusion extracellular to periplasm | calcium(2+) [extracellular space] <-> calcium(2+) [periplasm] | several | 3.6.3.8 | - | -
CAt4ipp: Calcium transport via proton antiport, irreversible, periplasmatic | calcium(2+) [periplasm] + H+ [cytosol] -> calcium(2+) [cytosol] + H+ [periplasm] | several | - | - | -
CBL1tex: Cob(I)alamin diffusion extracellular to periplasm | Cob(I)alamin [extracellular space] <-> Cob(I)alamin [periplasm] | several | - | - | -
CBL1abcpp: Cob(1)alamin transport via ABC system, periplasmatic | ATP [cytosol] + Cob(I)alamin [periplasm] + H2O [cytosol] -> ADP [cytosol] + Cob(I)alamin [cytosol] + H+ [cytosol] + phosphate [cytosol] | several | 3.6.3.33 | - | -
CBL2tex: Cob(II)alamin diffusion extracellular to periplasm | Cob(II)alamin [extracellular space] <-> Cob(II)alamin [periplasm] | several | - | - | -
CBL2abcpp: Cob(II)alamin transport via ABC system, periplasmatic | ATP [cytosol] + Cob(II)alamin [periplasm] + H2O [cytosol] -> ADP [cytosol] + Cob(II)alamin [cytosol] + H+ [cytosol] + phosphate [cytosol] | several | - | - | -
CD2abc1pp: cadmium transport out via ABC system, periplasmatic | ATP [cytosol] + Cadmium [cytosol] + H2O [cytosol] -> ADP [cytosol] + Cadmium [periplasm] + H+ [cytosol] + phosphate [cytosol] | several | - | - | -
CD2tex: Cadmium diffusion extracellular to periplasm | Cadmium [extracellular space] <-> Cadmium [periplasm] | several | - | - | -
CELLBtex: cellobiose diffusion extracellular to periplasm | cellobiose [extracellular space] <-> cellobiose [periplasm] | several | - | - | -
CELBptspp: cellobiose transport via PEPPyr PTS, periplasmatic | cellobiose [periplasm] + Phosphoenolpyruvate [cytosol] -> 6-Phospho-beta-D-glucosyl-(1,4)-D-glucose [cytosol] + Pyruvate [cytosol] | several | - | - | -
CGLYtex: L-cysteinylglycine diffusion extracellular to periplasm | L-cysteinylglycine [extracellular space] <-> L-cysteinylglycine [periplasm] | several | - | - | -
CGLYabcpp: L-cysteinylglycine transport via ABC system, periplasmatic | ATP [cytosol] + L-cysteinylglycine [periplasm] + H2O [cytosol] -> ADP [cytosol] + L-cysteinylglycine [cytosol] + H+ [cytosol] + phosphate [cytosol] | several | - | - | -
CHLPHNCLtex: Chloramphenicol diffusion extracellular to periplasm | Chloramphenicol [extracellular space] <-> Chloramphenicol [periplasm] | several | - | - | -
CHOLATEtex: Cholate diffusion extracellular to periplasm | Cholate [extracellular space] <-> Cholate [periplasm] | several | - | - | -
CHOLtex: Choline diffusion extracellular to periplasm | Choline [extracellular space] <-> Choline [periplasm] | several | - | - | -
CHLt2rpp: choline transport via proton symport, reversible, periplasmatic | Choline [periplasm] + H+ [periplasm] <-> Choline [cytosol] + H+ [cytosol] | several | - | - | -
CITtex: Citrate diffusion extracellular to periplasm | Citrate [extracellular space] <-> Citrate [periplasm] | several | - | - | -
CITt2pp: citrate transport in via proton symport, periplasmatic | Citrate [periplasm] + H+ [periplasm] -> Citrate [cytosol] + H+ [cytosol] | several | - | - | -
CITt7pp: Citrate transport via succinate antiport, periplasmatic | Citrate [periplasm] + Succinate [cytosol] <-> Citrate [cytosol] + Succinate [periplasm] | several | - | - | -
SUCCt2_2pp: succinate transport via proton symport (2 H), periplasmatic | 2 H+ [periplasm] + Succinate [periplasm] -> 2 H+ [cytosol] + Succinate [cytosol] | several | - | - | -
SUCCtpp: Succinate transport via diffusion, periplasmatic | Succinate [cytosol] <-> Succinate [periplasm] | several | - | - | -
SUCCt2_3pp: Succintate transport via proton symport (3 H), periplasmatic | 3 H+ [periplasm] + Succinate [periplasm] -> 3 H+ [cytosol] + Succinate [cytosol] | several | - | - | -
SUCCtex: Succinate diffusion extracellular to periplasm | Succinate [extracellular space] <-> Succinate [periplasm] | several | - | - | -
FEDCabcpp: iron (III) dicitrate transport via ABC system, periplasmatic | ATP [cytosol] + 2 Citrate [periplasm] + Fe3+ [periplasm] + H2O [cytosol] -> ADP [cytosol] + 2 Citrate [cytosol] + Fe3+ [cytosol] + H+ [cytosol] + phosphate [cytosol] | several | - | - | -
CLtex: Chloride diffusion extracellular to periplasm | Chloride [extracellular space] <-> Chloride [periplasm] | several | - | - | -
r2137pp: Major Facilitator(MFS) TCDB:2.A.1.14.6, periplasmatic | Chloride [periplasm] <-> Chloride [cytosol] | several | - | - | -
CO2tex: carbon dioxide diffusion extracellular to periplasm | CO2 [extracellular space] <-> CO2 [periplasm] | several | - | - | -
CO2tpp: CO2 Transporter via Diffusion, periplasmatic | CO2 [periplasm] <-> CO2 [cytosol] | several | - | - | -
COBALT2tex: Co2+ diffusion extracellular to periplasm | Co2+ [extracellular space] <-> Co2+ [periplasm] | several | - | - | -
COBALTt5pp: cobalt transport in/out via permease (no H+), periplasmatic | Co2+ [cytosol] <-> Co2+ [periplasm] | several | - | - | -
CRNtex: L-Carnitine diffusion extracellular to periplasm | L-Carnitine [extracellular space] <-> L-Carnitine [periplasm] | several | - | - | -
CRNt7pp: Carnitine/butyrobetaine antiporter, periplasmatic | L-Carnitine [periplasm] + gamma-butyrobetaine [cytosol] <-> L-Carnitine [cytosol] + gamma-butyrobetaine [periplasm] | several | - | - | -
GBBTNtex: gamma-butyrobetaine diffusion extracellular to periplasm | gamma-butyrobetaine [extracellular space] <-> gamma-butyrobetaine [periplasm] | several | - | - | -
CSNtex: cytosine diffusion extracellular to periplasm | cytosine [extracellular space] <-> cytosine [periplasm] | several | - | - | -
CSNt2pp: cytosine transport in via proton symport, periplasmatic | cytosine [periplasm] + H+ [periplasm] -> cytosine [cytosol] + H+ [cytosol] | several | - | - | -
CTBTtex: crotonobetaine diffusion extracellular to periplasm | crotonobetaine [extracellular space] <-> crotonobetaine [periplasm] | several | - | - | -
CTBTtpp: Crotonobetaine transport, periplasmatic | crotonobetaine [cytosol] -> crotonobetaine [periplasm] | several | - | - | -
CU2tex: Cu2+ diffusion extracellular to periplasm | Cu2+ [extracellular space] <-> Cu2+ [periplasm] | several | - | - | -
Cuabcpp: Copper transport via ABC system, periplasmatic | ATP [cytosol] + Cu2+ [periplasm] + H2O [cytosol] -> ADP [cytosol] + Cu2+ [cytosol] + H+ [cytosol] + phosphate [cytosol] | several | - | - | -
Cut1pp: Copper export via ATPase, periplasmatic | ATP [cytosol] + Cu2+ [cytosol] + H2O [cytosol] -> ADP [cytosol] + Cu2+ [periplasm] + H+ [cytosol] + phosphate [cytosol] | several | - | - | -
CYTDtex: Cytidine diffusion extracellular to periplasm | Cytidine [extracellular space] <-> Cytidine [periplasm] | several | - | - | -
CYTDt2rpp: Cytidine Transport in via Proton Symport, Reversible, periplasmatic | Cytidine [periplasm] + H+ [periplasm] <-> Cytidine [cytosol] + H+ [cytosol] | several | - | - | -
CZPtex: Clonazepam diffusion extracellular to periplasm | Clonazepam [extracellular space] <-> Clonazepam [periplasm] | several | - | - | -
DAD_2tex: 2-deoxyadenosine diffusion extracellular to periplasm | 2-deoxyadenosine [extracellular space] <-> 2-deoxyadenosine [periplasm] | several | - | - | -
DADNt2rpp: deoxyadenosine transport in via proton symport reversible, periplasmatic | 2-deoxyadenosine [periplasm] + H+ [periplasm] <-> 2-deoxyadenosine [cytosol] + H+ [cytosol] | several | - | - | -
DCHACtex: deoxycholic acid diffusion extracellular to periplasm | deoxycholic acid [extracellular space] <-> deoxycholic acid [periplasm] | several | - | - | -
DCYTtex: Deoxycytidine diffusion extracellular to periplasm | Deoxycytidine [extracellular space] <-> Deoxycytidine [periplasm] | several | - | - | -
DCYTt2rpp: deoxycytidine transport in via proton symport reversible, periplasmatic | Deoxycytidine [periplasm] + H+ [periplasm] <-> Deoxycytidine [cytosol] + H+ [cytosol] | several | - | - | -
DFDCYTDtex: Gemcitabine diffusion extracellular to periplasm | Gemcitabine [extracellular space] <-> Gemcitabine [periplasm] | several | - | - | -
DFDCYTDDepp: Cytidine Deaminase (Gemcitabine), periplasmatic | Gemcitabine + H2O + H+ -> 2,2-Difluorodeoxyuridine + Ammonium | periplasm | - | - | -
DFDURItex: 2,2-Difluorodeoxyuridine diffusion extracellular to periplasm | 2,2-Difluorodeoxyuridine [extracellular space] <-> 2,2-Difluorodeoxyuridine [periplasm] | several | - | - | -
DGCHOLtex: glycochenodeoxycholate diffusion extracellular to periplasm | glycochenodeoxycholate [extracellular space] <-> glycochenodeoxycholate [periplasm] | several | - | - | -
DGSNtex: Deoxyguanosine diffusion extracellular to periplasm | Deoxyguanosine [extracellular space] <-> Deoxyguanosine [periplasm] | several | - | - | -
DGSNt2pp: deoxyguanosine transport in via proton symport, periplasmatic | Deoxyguanosine [periplasm] + H+ [periplasm] -> Deoxyguanosine [cytosol] + H+ [cytosol] | several | - | - | -
DHCINNMtex: 2,3-dihydroxicinnamic acid diffusion extracellular to periplasm | 2,3-dihydroxicinnamic acid [extracellular space] <-> 2,3-dihydroxicinnamic acid [periplasm] | several | - | - | -
DHCINNMt2rpp: 2,3-dihydroxicinnamic acid transport in via proton symport reversible, periplasmatic | 2,3-dihydroxicinnamic acid [periplasm] + H+ [periplasm] <-> 2,3-dihydroxicinnamic acid [cytosol] + H+ [cytosol] | several | - | - | -
DHPPPNtex: 3-(2,3-Dihydroxyphenyl)propanoate diffusion extracellular to periplasm | 3-(2,3-Dihydroxyphenyl)propanoate [extracellular space] <-> 3-(2,3-Dihydroxyphenyl)propanoate [periplasm] | several | - | - | -
DHPPPNt2rpp: 3-(2,3-Dihydroxyphenyl)propanoate transport in via proton symport reversible, periplasmatic | 3-(2,3-Dihydroxyphenyl)propanoate [periplasm] + H+ [periplasm] <-> 3-(2,3-Dihydroxyphenyl)propanoate [cytosol] + H+ [cytosol] | several | - | - | -
DINtex: Deoxyinosine diffusion extracellular to periplasm | Deoxyinosine [extracellular space] <-> Deoxyinosine [periplasm] | several | - | - | -
DINSt2pp: deoxyinosine transport in via proton symport, periplasmatic | Deoxyinosine [periplasm] + H+ [periplasm] -> Deoxyinosine [cytosol] + H+ [cytosol] | several | - | - | -
DMSOtex: Dimethyl sulfoxide diffusion extracellular to periplasm | Dimethyl sulfoxide [extracellular space] <-> Dimethyl sulfoxide [periplasm] | several | - | - | -
DMStex: Dimethyl sulfide diffusion extracellular to periplasm | Dimethyl sulfide [extracellular space] <-> Dimethyl sulfide [periplasm] | several | - | - | -
DRIBtex: 2-deoxy-D-ribose diffusion extracellular to periplasm | 2-deoxy-D-ribose [extracellular space] <-> 2-deoxy-D-ribose [periplasm] | several | - | - | -
DRIBabcpp: Deoxyribose transport via ABC system, periplasmatic | ATP [cytosol] + 2-deoxy-D-ribose [periplasm] + H2O [cytosol] -> ADP [cytosol] + 2-deoxy-D-ribose [cytosol] + H+ [cytosol] + phosphate [cytosol] | several | - | - | -
DURItex: Deoxyuridine diffusion extracellular to periplasm | Deoxyuridine [extracellular space] <-> Deoxyuridine [periplasm] | several | - | - | -
DURIt2pp: deoxyuridine transport in via proton symport, periplasmatic | Deoxyuridine [periplasm] + H+ [periplasm] -> Deoxyuridine [cytosol] + H+ [cytosol] | several | - | - | -
ETHAtex: etha[c] diffusion extracellular to periplasm | Ethanolamine [extracellular space] <-> Ethanolamine [periplasm] | several | - | - | -
ETHAt2pp: Ethanolamine transport in via proton symport, periplasmatic | Ethanolamine [periplasm] + H+ [periplasm] -> Ethanolamine [cytosol] + H+ [cytosol] | several | - | - | -